AGORA2 Streptococcus pneumoniae SP14 BS292: Transport, extracellular
Organism: Streptococcus pneumoniae SP14 BS292
140 reactions and 117 genes.

1. 4-aminobenzoic acid transport via proton symport (4ABZt2)
   4-Aminobenzoate [extracellular space] + H+ [extracellular space] -> 4-Aminobenzoate [cytosol] + H+ [cytosol]

2. Acetaldehyde Reversible Transport (ACALDt)
   Acetaldehyde [extracellular space] <-> Acetaldehyde [cytosol]

3. N-acetylglucosamine transport via proton symport irreversible (ACGAMt2)
   N-acetyl-D-glucosamine [extracellular space] + H+ [extracellular space] -> N-acetyl-D-glucosamine [cytosol] + H+ [cytosol]

4. N-Acetyl-D-glucosamine transport via PEP:Pyr PTS (ACGApts), EC 2.7.1.69
   N-acetyl-D-glucosamine [extracellular space] + Phosphoenolpyruvate [cytosol] -> N-acetyl-D-glucosamine 6-phosphate(2-) [cytosol] + Pyruvate [cytosol]
   Genes: CGSSP14BS292_RS21610 and unknown gene and CGSSP14BS292_RS17235 and CGSSP14BS292_RS17235

5. N-acetylneuraminic acid uptake via ABC transporter (ACNAMabc)
   N-acetylneuraminate [extracellular space] + ATP [cytosol] + H2O [cytosol] -> N-acetylneuraminate [cytosol] + ADP [cytosol] + H+ [cytosol] + phosphate [cytosol]

6. acetate transporter (ACtr)
   Acetate [extracellular space] <-> Acetate [cytosol]

7. adenine transport in via proton symport (ADEt2)
   Adenine [extracellular space] + H+ [extracellular space] -> Adenine [cytosol] + H+ [cytosol]

8. L-alanyl-L-aspartate transport via ABC system (ALAASPabc)
   L-alanyl-L-aspartate [extracellular space] + ATP [cytosol] + H2O [cytosol] -> ADP [cytosol] + L-alanyl-L-aspartate [cytosol] + H+ [cytosol] + phosphate [cytosol]
   Genes: CGSSP14BS292_RS18255 or CGSSP14BS292_RS18265 or CGSSP14BS292_RS18260 or (CGSSP14BS292_RS20805 or CGSSP14BS292_RS22830 or CGSSP14BS292_RS23435 or CGSSP14BS292_RS24660 or CGSSP14BS292_RS18275)

9. L-alanyl-L-glutamine transport via ABC system (ALAGLNabc)
   L-alanyl-L-glutamine [extracellular space] + ATP [cytosol] + H2O [cytosol] -> ADP [cytosol] + L-alanyl-L-glutamine [cytosol] + H+ [cytosol] + phosphate [cytosol]
   Genes: CGSSP14BS292_RS18255 or CGSSP14BS292_RS18265 or CGSSP14BS292_RS18260 or (CGSSP14BS292_RS24660 or CGSSP14BS292_RS18275 or CGSSP14BS292_RS22830 or CGSSP14BS292_RS23435 or CGSSP14BS292_RS20805)

10. L-alanyl-L-glutamate transport via ABC system (ALAGLUabc)
   L-alanyl-L-glutamate [extracellular space] + ATP [cytosol] + H2O [cytosol] -> ADP [cytosol] + L-alanyl-L-glutamate [cytosol] + H+ [cytosol] + phosphate [cytosol]
   Genes: CGSSP14BS292_RS18255 or CGSSP14BS292_RS18265 or CGSSP14BS292_RS18260 or (CGSSP14BS292_RS18275 or CGSSP14BS292_RS24660 or CGSSP14BS292_RS20805 or CGSSP14BS292_RS23435 or CGSSP14BS292_RS22830)

11. L-alanylglycine transport via ABC system (ALAGLYabc)
   L-alanylglycine [extracellular space] + ATP [cytosol] + H2O [cytosol] -> ADP [cytosol] + L-alanylglycine [cytosol] + H+ [cytosol] + phosphate [cytosol]
   Genes: CGSSP14BS292_RS18255 or CGSSP14BS292_RS18265 or CGSSP14BS292_RS18260 or (CGSSP14BS292_RS24660 or CGSSP14BS292_RS18275 or CGSSP14BS292_RS20805 or CGSSP14BS292_RS22830 or CGSSP14BS292_RS23435)

12. L-alanyl-L-histidine transport via ABC system (ALAHISabc)
   L-alanyl-L-histidine [extracellular space] + ATP [cytosol] + H2O [cytosol] -> ADP [cytosol] + L-alanyl-L-histidine [cytosol] + H+ [cytosol] + phosphate [cytosol]
   Genes: CGSSP14BS292_RS18255 or CGSSP14BS292_RS18265 or CGSSP14BS292_RS18260 or (CGSSP14BS292_RS18275 or CGSSP14BS292_RS24660 or CGSSP14BS292_RS20805 or CGSSP14BS292_RS23435 or CGSSP14BS292_RS22830)

13. L-alanyl-L-leucine transport via ABC system (ALALEUabc)
   L-alanyl-L-leucine [extracellular space] + ATP [cytosol] + H2O [cytosol] -> ADP [cytosol] + L-alanyl-L-leucine [cytosol] + H+ [cytosol] + phosphate [cytosol]
   Genes: CGSSP14BS292_RS18255 or CGSSP14BS292_RS18265 or CGSSP14BS292_RS18260 or (CGSSP14BS292_RS18275 or CGSSP14BS292_RS24660 or CGSSP14BS292_RS23435 or CGSSP14BS292_RS22830 or CGSSP14BS292_RS20805)

14. L-alanyl-L-threonine transport via ABC system (ALATHRabc)
   L-alanyl-L-threonine [extracellular space] + ATP [cytosol] + H2O [cytosol] -> ADP [cytosol] + L-alanyl-L-threonine [cytosol] + H+ [cytosol] + phosphate [cytosol]
   Genes: CGSSP14BS292_RS18255 or CGSSP14BS292_RS18265 or CGSSP14BS292_RS18260 or (CGSSP14BS292_RS20805 or CGSSP14BS292_RS22830 or CGSSP14BS292_RS23435 or CGSSP14BS292_RS24660 or CGSSP14BS292_RS18275)

15. L-Alanine Reversible Transport via Proton Symport (ALAt2r)
   L-alanine [extracellular space] + H+ [extracellular space] <-> L-alanine [cytosol] + H+ [cytosol]

16. arbutin transport via PEP:Pyr PTS (ARBTpts)
   Arbutin [extracellular space] + Phosphoenolpyruvate [cytosol] -> Arbutin 6-phosphate [cytosol] + Pyruvate [cytosol]
   Genes: CGSSP14BS292_RS14830 and CGSSP14BS292_RS14830 and CGSSP14BS292_RS21610 and unknown gene and CGSSP14BS292_RS14830

17. L-arabinose transport via ABC system (ARBabc), EC 3.6.3.17
   L-arabinose [extracellular space] + ATP [cytosol] + H2O [cytosol] -> ADP [cytosol] + L-arabinose [cytosol] + H+ [cytosol] + phosphate [cytosol]
   Genes: ((CGSSP14BS292_RS13140 or CGSSP14BS292_RS18300) and (CGSSP14BS292_RS18295 or CGSSP14BS292_RS18795 or CGSSP14BS292_RS17805) and CGSSP14BS292_RS18305) or CGSSP14BS292_RS21070

18. L-arginine transport via ABC system (ARGabc), EC 3.6.3.21
   L-arginine [extracellular space] + ATP [cytosol] + H2O [cytosol] -> ADP [cytosol] + L-arginine [cytosol] + H+ [cytosol] + phosphate [cytosol]
   Genes: 497962.4.1621_30.peg or 497962.4.691_30.peg

19. Y+Lat2 Utilized Transport (r1667)
   L-arginine [extracellular space] + Ornithine [cytosol] <-> L-arginine [cytosol] + Ornithine [extracellular space]
   Genes: 497962.4.1322.peg

20. L arginine transport in via proton symport (ARGt2)
   L-arginine [extracellular space] + H+ [extracellular space] -> L-arginine [cytosol] + H+ [cytosol]

21. L-asparagine reversible transport via proton symport (ASNt2r)
   L-asparagine [extracellular space] + H+ [extracellular space] <-> L-asparagine [cytosol] + H+ [cytosol]

22. L-aspartate reversible transport via proton symport (ASPt2r)
   L-aspartate [extracellular space] + H+ [extracellular space] <-> L-aspartate [cytosol] + H+ [cytosol]

23. Calcium transport via proton antiport, irreversible (CAt4i)
   calcium(2+) [extracellular space] + H+ [cytosol] -> calcium(2+) [cytosol] + H+ [extracellular space]

24. cadmium transport out via ABC system (CD2abc1), EC 3.6.3.3, 3.6.3.46
   ATP [cytosol] + Cadmium [cytosol] + H2O [cytosol] -> ADP [cytosol] + Cadmium [extracellular space] + H+ [cytosol] + phosphate [cytosol]
   Genes: CGSSP14BS292_RS15480 or CGSSP14BS292_RS18495

25. cadmium transport out via antiport, reversible (CD2t6r)
   Cadmium [cytosol] + H+ [extracellular space] + potassium [extracellular space] <-> Cadmium [extracellular space] + H+ [cytosol] + potassium [cytosol]
   Genes: CGSSP14BS292_RS18100

26. potassium transport via uniport reversible (facilitated diffusion) (Kt1r)
   potassium [extracellular space] <-> potassium [cytosol]

27. potassium proton antiporter irreversible (Kt3)
   H+ [extracellular space] + potassium [cytosol] -> H+ [cytosol] + potassium [extracellular space]
   Genes: (CGSSP14BS292_RS20165 or CGSSP14BS292_RS13090) or (CGSSP14BS292_RS20170 or CGSSP14BS292_RS13095)

28. Zinc transport out via antiport (ZN2t4)
   H+ [extracellular space] + potassium [extracellular space] + Zinc [cytosol] <-> H+ [cytosol] + potassium [cytosol] + Zinc [extracellular space]
   Genes: CGSSP14BS292_RS18100

29. zinc transport via ABC system (ZNabc), EC 3.6.3.5
   ATP [cytosol] + H2O [cytosol] + Zinc [extracellular space] -> ADP [cytosol] + H+ [cytosol] + phosphate [cytosol] + Zinc [cytosol]
   Genes: CGSSP14BS292_RS18825 and unknown gene and CGSSP14BS292_RS18830

30. cellobiose transport via PEPPyr PTS (CELBpts)
   cellobiose [extracellular space] + Phosphoenolpyruvate [cytosol] -> 6-Phospho-beta-D-glucosyl-(1,4)-D-glucose [cytosol] + Pyruvate [cytosol]
   Genes: ((CGSSP14BS292_RS22325 or CGSSP14BS292_RS17880 or CGSSP14BS292_RS13935) and (CGSSP14BS292_RS22315 or CGSSP14BS292_RS17875 or CGSSP14BS292_RS17895 or CGSSP14BS292_RS13945)) or (CGSSP14BS292_RS22320 or CGSSP14BS292_RS13940 or CGSSP14BS292_RS17885)

31. L-cysteinylglycine transport via ABC system (CGLYabc)
   ATP [cytosol] + L-cysteinylglycine [extracellular space] + H2O [cytosol] -> ADP [cytosol] + L-cysteinylglycine [cytosol] + H+ [cytosol] + phosphate [cytosol]
   Genes: CGSSP14BS292_RS18255 or CGSSP14BS292_RS18265 or CGSSP14BS292_RS18260 or (CGSSP14BS292_RS20805 or CGSSP14BS292_RS23435 or CGSSP14BS292_RS22830 or CGSSP14BS292_RS18275 or CGSSP14BS292_RS24660)

32. CO2 Transporter via Diffusion (CO2t)
   CO2 [extracellular space] <-> CO2 [cytosol]

33. cobalt transport in/out via permease (no H+) (COBALTt5)
   Co2+ [cytosol] <-> Co2+ [extracellular space]
   Genes: CGSSP14BS292_RS13640 or CGSSP14BS292_RS17580

34. L-cysteine transport via ABC system (CYSabc), EC 3.6.3.21
   ATP [cytosol] + L-cysteine [extracellular space] + H2O [cytosol] -> ADP [cytosol] + L-cysteine [cytosol] + H+ [cytosol] + phosphate [cytosol]
   Genes: 497962.4.160_19.peg or 497962.4.162_19.peg or 497962.4.491_19.peg or 497962.4.950_20.peg

35. M-diaminopimelic acid ABC transport (DAPabc)
   meso-2,6-Diaminoheptanedioate [extracellular space] + ATP [cytosol] + H2O [cytosol] -> meso-2,6-Diaminoheptanedioate [cytosol] + ADP [cytosol] + H+ [cytosol] + phosphate [cytosol]

36. Gemcitabine (2,2-difluorodeoxycytidine) Purine nucleoside ABC transporter (DFDCYTDabc)
   ATP [cytosol] + Gemcitabine [extracellular space] + H2O [cytosol] -> ADP [cytosol] + Gemcitabine [cytosol] + H+ [cytosol] + phosphate [cytosol]
   Genes: 497962.4.716_22.peg or 497962.4.717_23.peg or 497962.4.718_24.peg or 497962.4.719_25.peg

37. 2,2-Difluorodeoxyuridine export (DFDURIte)
   2,2-Difluorodeoxyuridine [cytosol] -> 2,2-Difluorodeoxyuridine [extracellular space]
   Genes: 497962.4.716_22.peg or 497962.4.717_23.peg or 497962.4.718_24.peg or 497962.4.719_25.peg

38. dpcoa[c] transporter (DPCOAt)
   Dephospho-CoA [extracellular space] + 2 H+ [extracellular space] <-> Dephospho-CoA [cytosol] + 2 H+ [cytosol]

39. ethanol reversible transport via proton symport (ETOHt2r)
   Ethanol [extracellular space] + H+ [extracellular space] <-> Ethanol [cytosol] + H+ [cytosol]

40. iron (II) transport via ABC system (FE2abc)
   ATP [cytosol] + Fe2+ [extracellular space] + H2O [cytosol] -> ADP [cytosol] + Fe2+ [cytosol] + H+ [cytosol] + phosphate [cytosol]

41. iron (III) transport via ABC system (FE3abc), EC 3.6.3.30
   ATP [cytosol] + Fe3+ [extracellular space] + H2O [cytosol] -> ADP [cytosol] + Fe3+ [cytosol] + H+ [cytosol] + phosphate [cytosol]

42. formate transport via diffusion (FORt)
   Formate [extracellular space] <-> Formate [cytosol]

43. D-fructose transport via PEP:Pyr PTS (FRUpts)
   D-Fructose [extracellular space] + Phosphoenolpyruvate [cytosol] -> D-Fructose 1-phosphate [cytosol] + Pyruvate [cytosol]
   Genes: unknown gene and CGSSP14BS292_RS21610 and CGSSP14BS292_RS21795 and CGSSP14BS292_RS21795 and CGSSP14BS292_RS21795

44. Transport of D-Fructose via Uniport (FRUt1r)
   D-Fructose [extracellular space] <-> D-Fructose [cytosol]

45. Galactitol transport via PEP:Pyr PTS (GALTpts)
   galactitol [extracellular space] + Phosphoenolpyruvate [cytosol] -> Galactitol 1-phosphate [cytosol] + Pyruvate [cytosol]
   Genes: unknown genes and CGSSP14BS292_RS21610

46. D-galactose transport via ABC system (GALabc), EC 3.6.3.17
   ATP [cytosol] + D-Galactose [extracellular space] + H2O [cytosol] -> ADP [cytosol] + D-Galactose [cytosol] + H+ [cytosol] + phosphate [cytosol]

47. D-glucosamine transport via PEP:Pyr PTS (GAMpts)
   D-Glucosamine [extracellular space] + Phosphoenolpyruvate [cytosol] -> D-Glucosamine 6-phosphate [cytosol] + Pyruvate [cytosol]
   Genes: unknown gene and CGSSP14BS292_RS21610

48. glucuronate transport in via proton symport (GLCURt2r)
   D-glucuronate [extracellular space] + H+ [extracellular space] <-> D-glucuronate [cytosol] + H+ [cytosol]

49. D-glucose transport via ABC system (GLCabc), EC 3.6.3.17
   ATP [cytosol] + D-glucose [extracellular space] + H2O [cytosol] -> ADP [cytosol] + D-glucose [cytosol] + H+ [cytosol] + phosphate [cytosol]
   Genes: (CGSSP14BS292_RS18305 and (CGSSP14BS292_RS13140 or CGSSP14BS292_RS18300) and (CGSSP14BS292_RS17805 or CGSSP14BS292_RS18795 or CGSSP14BS292_RS18295)) or CGSSP14BS292_RS21070

50. D-glucose transport via PEP:Pyr PTS (GLCpts)
   D-glucose [extracellular space] + Phosphoenolpyruvate [cytosol] -> D-Glucose 6-phosphate [cytosol] + Pyruvate [cytosol]
   Genes: unknown genes and CGSSP14BS292_RS21610) or (CGSSP14BS292_RS15620 and CGSSP14BS292_RS15620)

51. L-glutamate transport via proton symport, reversible (GLUt2r)
   L-glutamate [extracellular space] + H+ [extracellular space] <-> L-glutamate [cytosol] + H+ [cytosol]

52. Glycyl-L-asparagine transport via ABC system (GLYASNabc)
   ATP [cytosol] + Glycyl-L-asparagine [extracellular space] + H2O [cytosol] -> ADP [cytosol] + Glycyl-L-asparagine [cytosol] + H+ [cytosol] + phosphate [cytosol]
   Genes: CGSSP14BS292_RS18255 or CGSSP14BS292_RS18265 or CGSSP14BS292_RS18260 or (CGSSP14BS292_RS24660 or CGSSP14BS292_RS18275 or CGSSP14BS292_RS20805 or CGSSP14BS292_RS22830 or CGSSP14BS292_RS23435)

53. Glycyl-L-aspartate transport via ABC system (GLYASPabc)
   ATP [cytosol] + Glycyl-L-aspartate [extracellular space] + H2O [cytosol] -> ADP [cytosol] + Glycyl-L-aspartate [cytosol] + H+ [cytosol] + phosphate [cytosol]
   Genes: CGSSP14BS292_RS18255 or CGSSP14BS292_RS18265 or CGSSP14BS292_RS18260 or (CGSSP14BS292_RS22830 or CGSSP14BS292_RS23435 or CGSSP14BS292_RS20805 or CGSSP14BS292_RS24660 or CGSSP14BS292_RS18275)

54. Glycine betaine transport via ABC system (GLYBabc)
   ATP [cytosol] + glycine betaine [extracellular space] + H2O [cytosol] -> ADP [cytosol] + glycine betaine [cytosol] + H+ [cytosol] + phosphate [cytosol]
   Genes: CGSSP14BS292_RS18120 or CGSSP14BS292_RS18115

55. Gly-Cys ABC transporter (GLYCYSabc)
   ATP [cytosol] + Gly-Cys [extracellular space] + H2O [cytosol] -> ADP [cytosol] + Gly-Cys [cytosol] + H+ [cytosol] + phosphate [cytosol]
   Genes: CGSSP14BS292_RS18255 or CGSSP14BS292_RS18265 or CGSSP14BS292_RS18260 or (CGSSP14BS292_RS20805 or CGSSP14BS292_RS22830 or CGSSP14BS292_RS23435 or CGSSP14BS292_RS24660 or CGSSP14BS292_RS18275)

56. Glycerol Transport via Channel (GLYCt)
   Glycerol [cytosol] <-> Glycerol [extracellular space]
   Genes: CGSSP14BS292_RS18880

57. Glycyl-L-glutamine transport via ABC system (GLYGLNabc)
   ATP [cytosol] + Glycyl-L-glutamine [extracellular space] + H2O [cytosol] -> ADP [cytosol] + Glycyl-L-glutamine [cytosol] + H+ [cytosol] + phosphate [cytosol]
   Genes: CGSSP14BS292_RS18255 or CGSSP14BS292_RS18265 or CGSSP14BS292_RS18260 or (CGSSP14BS292_RS20805 or CGSSP14BS292_RS23435 or CGSSP14BS292_RS22830 or CGSSP14BS292_RS18275 or CGSSP14BS292_RS24660)

58. Glycyl-L-glutamate transport via ABC system (GLYGLUabc)
   ATP [cytosol] + Glycyl-L-glutamate [extracellular space] + H2O [cytosol] -> ADP [cytosol] + Glycyl-L-glutamate [cytosol] + H+ [cytosol] + phosphate [cytosol]
   Genes: CGSSP14BS292_RS18255 or CGSSP14BS292_RS18265 or CGSSP14BS292_RS18260 or (CGSSP14BS292_RS20805 or CGSSP14BS292_RS23435 or CGSSP14BS292_RS22830 or CGSSP14BS292_RS18275 or CGSSP14BS292_RS24660)

59. Transport of Glycylleucine by the Apical Pept1 Amino Acid Transporters (GLYLEUPEPT1tc)
   Glycylleucine [extracellular space] + H+ [extracellular space] -> Glycylleucine [cytosol] + H+ [cytosol]
   Genes: CGSSP14BS292_RS18255 or CGSSP14BS292_RS18265 or CGSSP14BS292_RS18260 or (CGSSP14BS292_RS22830 or CGSSP14BS292_RS23435 or CGSSP14BS292_RS20805 or CGSSP14BS292_RS24660 or CGSSP14BS292_RS18275)

60. Glycyl-L-methionine transport via ABC system (GLYMETabc)
   ATP [cytosol] + Glycyl-L-methionine [extracellular space] + H2O [cytosol] -> ADP [cytosol] + Glycyl-L-methionine [cytosol] + H+ [cytosol] + phosphate [cytosol]
   Genes: CGSSP14BS292_RS18255 or CGSSP14BS292_RS18265 or CGSSP14BS292_RS18260 or (CGSSP14BS292_RS23435 or CGSSP14BS292_RS22830 or CGSSP14BS292_RS20805 or CGSSP14BS292_RS18275 or CGSSP14BS292_RS24660)

61. Glycyl-L-phenylalanine transport via ABC system (GLYPHEabc)
   ATP [cytosol] + Glycylphenylalanine [extracellular space] + H2O [cytosol] -> ADP [cytosol] + Glycylphenylalanine [cytosol] + H+ [cytosol] + phosphate [cytosol]
   Genes: CGSSP14BS292_RS18255 or CGSSP14BS292_RS18265 or CGSSP14BS292_RS18260 or (CGSSP14BS292_RS22830 or CGSSP14BS292_RS23435 or CGSSP14BS292_RS20805 or CGSSP14BS292_RS24660 or CGSSP14BS292_RS18275)

62. Glycyl-L-proline transport via ABC system (GLYPROabc)
   ATP [cytosol] + Glycylproline [extracellular space] + H2O [cytosol] -> ADP [cytosol] + Glycylproline [cytosol] + H+ [cytosol] + phosphate [cytosol]
   Genes: CGSSP14BS292_RS18255 or CGSSP14BS292_RS18265 or CGSSP14BS292_RS18260 or (CGSSP14BS292_RS23435 or CGSSP14BS292_RS22830 or CGSSP14BS292_RS20805 or CGSSP14BS292_RS18275 or CGSSP14BS292_RS24660)

63. Glycyl-L-tyrosine transport via ABC system (GLYTYRabc)
   ATP [cytosol] + Glycyl-L-tyrosine [extracellular space] + H2O [cytosol] -> ADP [cytosol] + Glycyl-L-tyrosine [cytosol] + H+ [cytosol] + phosphate [cytosol]
   Genes: CGSSP14BS292_RS18255 or CGSSP14BS292_RS18265 or CGSSP14BS292_RS18260 or (CGSSP14BS292_RS24660 or CGSSP14BS292_RS18275 or CGSSP14BS292_RS20805 or CGSSP14BS292_RS22830 or CGSSP14BS292_RS23435)

64. H2O Transport via Diffusion (H2Ot)
   H2O [extracellular space] <-> H2O [cytosol]

65. Heme transport via ABC system (HEMEti), EC 3.6.3.41
   ATP [cytosol] + H2O [cytosol] + Protoheme [extracellular space] -> ADP [cytosol] + H+ [cytosol] + Protoheme [cytosol] + phosphate [cytosol]

66. Mercury (Hg+2) ABC transporter (HG2abc)
   ATP [cytosol] + H2O [cytosol] + Hg2+ [cytosol] -> ADP [cytosol] + H+ [cytosol] + Hg2+ [extracellular space] + phosphate [cytosol]
   Genes: CGSSP14BS292_RS15480 or CGSSP14BS292_RS18495

67. L-histidine reversible transport via proton symport (HISt2r)
   H+ [extracellular space] + L-histidine [extracellular space] <-> H+ [cytosol] + L-histidine [cytosol]

68. Hydroxymethylpyrimidine transport via ABC (HMPyrABC)
   4-Amino-5-hydroxymethyl-2-methylpyrimidine [extracellular space] + ATP [cytosol] + H2O [cytosol] -> 4-Amino-5-hydroxymethyl-2-methylpyrimidine [cytosol] + ADP [cytosol] + H+ [cytosol] + phosphate [cytosol]
   Genes: 497962.4.591_26.peg or 497962.4.592_29.peg

69. L-isoleucine transport via ABC system (ILEabc)
   ATP [cytosol] + H2O [cytosol] + L-isoleucine [extracellular space] -> ADP [cytosol] + H+ [cytosol] + L-isoleucine [cytosol] + phosphate [cytosol]
   Genes: 497962.4.621_22.peg or 497962.4.623_23.peg or 497962.4.624_26.peg or 497962.4.625_25.peg or 497962.4.626_24.peg

70. Transport of L-Isoleucine  via Diffusion (ILEtec)
   L-isoleucine [extracellular space] <-> L-isoleucine [cytosol]
   Genes: 497962.4.159_29.peg

71. L isoleucine transport in via proton symport (ILEt2)
   H+ [extracellular space] + L-isoleucine [extracellular space] -> H+ [cytosol] + L-isoleucine [cytosol]
   Genes: CGSSP14BS292_RS15035

72. Transport of L-Isoleucine  via Sodium Symport (ILEt4)
   L-isoleucine [extracellular space] + Sodium [extracellular space] -> L-isoleucine [cytosol] + Sodium [cytosol]
   Genes: 497962.4.499_27.peg

73. Inulin import through ABC transport system (INULINabc)
   ATP [cytosol] + H2O [cytosol] + Chicory inulin [extracellular space] -> ADP [cytosol] + H+ [cytosol] + Chicory inulin [cytosol] + phosphate [cytosol]

74. Lactose transport via PEP:Pyr PTS (LACpts), EC 2.8.3.1
   Lactose [extracellular space] + Phosphoenolpyruvate [cytosol] -> Lactose 6-phosphate [cytosol] + Pyruvate [cytosol]
   Genes: (CGSSP14BS292_RS21660 or CGSSP14BS292_RS20160) or CGSSP14BS292_RS21665 or (CGSSP14BS292_RS20160 or CGSSP14BS292_RS21660)

75. L-leucine transport via ABC system (LEUabc)
   ATP [cytosol] + H2O [cytosol] + L-leucine [extracellular space] -> ADP [cytosol] + H+ [cytosol] + L-leucine [cytosol] + phosphate [cytosol]
   Genes: 497962.4.621_22.peg or 497962.4.623_23.peg or 497962.4.624_26.peg or 497962.4.625_25.peg or 497962.4.626_24.peg

76. L-leucine reversible transport via proton symport (LEUt2r)
   H+ [extracellular space] + L-leucine [extracellular space] <-> H+ [cytosol] + L-leucine [cytosol]
   Genes: CGSSP14BS292_RS15035

77. Transport of L-Leucine via Sodium Symport (LEUt4)
   L-leucine [extracellular space] + Sodium [extracellular space] -> L-leucine [cytosol] + Sodium [cytosol]
   Genes: 497962.4.499_27.peg

78. L-Lactate Reversible Transport via Proton Symport (L_LACt2r)
   H+ [extracellular space] + L-lactate [extracellular space] <-> H+ [cytosol] + L-lactate [cytosol]

79. maltohexaose transport via ABC system (MALTHXabc)
   ATP [cytosol] + H2O [cytosol] + Maltohexaose [extracellular space] -> ADP [cytosol] + H+ [cytosol] + Maltohexaose [cytosol] + phosphate [cytosol]
   Genes: CGSSP14BS292_RS18540 or CGSSP14BS292_RS18545 or CGSSP14BS292_RS18535

80. Maltotriose transport via ABC system (MALTTRabc), EC 3.6.3
   ATP [cytosol] + H2O [cytosol] + maltotriose [extracellular space] -> ADP [cytosol] + H+ [cytosol] + maltotriose [cytosol] + phosphate [cytosol]
   Genes: CGSSP14BS292_RS18535 and CGSSP14BS292_RS18540 and unknown gene and CGSSP14BS292_RS18545

81. maltose transport via ABC system (MALTabc), EC 3.6.3.19
   ATP [cytosol] + H2O [cytosol] + Maltose [extracellular space] -> ADP [cytosol] + H+ [cytosol] + Maltose [cytosol] + phosphate [cytosol]
   Genes: ((CGSSP14BS292_RS18295 or CGSSP14BS292_RS18795 or CGSSP14BS292_RS17805) and (CGSSP14BS292_RS13140 or CGSSP14BS292_RS18300) and CGSSP14BS292_RS18305) or CGSSP14BS292_RS21070 or (CGSSP14BS292_RS18540 and CGSSP14BS292_RS18535 and CGSSP14BS292_RS18545)

82. maltose transport via PEP:Pyr PTS (MALTpts)
   Maltose [extracellular space] + Phosphoenolpyruvate [cytosol] -> Maltose 6-phosphate [cytosol] + Pyruvate [cytosol]
   Genes: CGSSP14BS292_RS15620 and unknown gene and CGSSP14BS292_RS15620 and CGSSP14BS292_RS21610

83. D-mannose transport via PEP:Pyr PTS (MANpts)
   D-Mannose [extracellular space] + Phosphoenolpyruvate [cytosol] -> D-Mannose 6-phosphate [cytosol] + Pyruvate [cytosol]
   Genes: CGSSP14BS292_RS14330 or (CGSSP14BS292_RS14340 and unknown gene and CGSSP14BS292_RS21610 and CGSSP14BS292_RS14335 and CGSSP14BS292_RS14340)

84. L-methionyl-L-alanine transport via ABC system (METALAabc)
   ATP [cytosol] + H2O [cytosol] + L-methionyl-L-alanine [extracellular space] -> ADP [cytosol] + H+ [cytosol] + L-methionyl-L-alanine [cytosol] + phosphate [cytosol]
   Genes: CGSSP14BS292_RS18255 or CGSSP14BS292_RS18265 or CGSSP14BS292_RS18260 or (CGSSP14BS292_RS20805 or CGSSP14BS292_RS23435 or CGSSP14BS292_RS22830 or CGSSP14BS292_RS18275 or CGSSP14BS292_RS24660)

85. D-methionine transport via ABC system (METDabc)
   ATP [cytosol] + H2O [cytosol] + D-Methionine [extracellular space] -> ADP [cytosol] + H+ [cytosol] + D-Methionine [cytosol] + phosphate [cytosol]
   Genes: CGSSP14BS292_RS13500 and unknown gene and CGSSP14BS292_RS13515

86. L-methionine S-oxide transport via ABC system (METSOX1abc)
   ATP [cytosol] + H2O [cytosol] + L-Methionine Sulfoxide [extracellular space] -> ADP [cytosol] + H+ [cytosol] + L-Methionine Sulfoxide [cytosol] + phosphate [cytosol]
   Genes: CGSSP14BS292_RS13515 and unknown gene and CGSSP14BS292_RS13500

87. L-methionine R-oxide transport via ABC system (METSOX2abc)
   ATP [cytosol] + H2O [cytosol] + L-methionine-R-sulfoxide [extracellular space] -> ADP [cytosol] + H+ [cytosol] + L-methionine-R-sulfoxide [cytosol] + phosphate [cytosol]
   Genes: CGSSP14BS292_RS13500 and unknown gene and CGSSP14BS292_RS13515

88. L-methionine transport via ABC system (METabc)
   ATP [cytosol] + H2O [cytosol] + L-methionine [extracellular space] -> ADP [cytosol] + H+ [cytosol] + L-methionine [cytosol] + phosphate [cytosol]
   Genes: 497962.4.1434_23.peg or 497962.4.1435_23.peg or 497962.4.1436_23.peg or 497962.4.163_25.peg or 497962.4.1637_26.peg or 497962.4.1639_27.peg or 497962.4.1640_28.peg or 497962.4.165_23.peg or 497962.4.166_24.peg or 497962.4.559_23.peg

89. Menaquinone secretion (menaquinone 7) (MK7te)
   Menaquinone 7 [extracellular space] -> Menaquinone 7 [cytosol]

90. mannitol transport via PEP:Pyr PTS (MNLpts)
   D-Mannitol [extracellular space] + Phosphoenolpyruvate [cytosol] -> D-Mannitol 1-phosphate [cytosol] + Pyruvate [cytosol]
   Genes: CGSSP14BS292_RS19835 and CGSSP14BS292_RS19845 and unknown gene and CGSSP14BS292_RS19835 and CGSSP14BS292_RS21610

91. manganese transport via ABC system (MNabc), EC 3.6.3.35
   ATP [cytosol] + H2O [cytosol] + Mn2+ [extracellular space] -> ADP [cytosol] + H+ [cytosol] + Mn2+ [cytosol] + phosphate [cytosol]
   Genes: CGSSP14BS292_RS21365 and CGSSP14BS292_RS21370 and unknown gene and CGSSP14BS292_RS21360

92. Nicotinic acid transport in via ABC transporter (NACabc)
   ATP [cytosol] + H2O [cytosol] + Nicotinate [extracellular space] -> ADP [cytosol] + H+ [cytosol] + Nicotinate [cytosol] + phosphate [cytosol]
   Genes: 497962.4.754.peg

93. Sodium Proton Antiporter (H:Na Is 1:1) (NAt3_1)
   H+ [extracellular space] + Sodium [cytosol] <-> H+ [cytosol] + Sodium [extracellular space]
   Genes: CGSSP14BS292_RS15160 or (CGSSP14BS292_RS15160 and unknown gene)

94. Nicotinamide transport by proton symport reversible (NCAMt2r)
   H+ [cytosol] + Nicotinamide [cytosol] <-> H+ [extracellular space] + Nicotinamide [extracellular space]

95. Transport of Ammonium ion (NH4tb), EC 3.2.1.18
   Ammonium [extracellular space] <-> Ammonium [cytosol]

96. NMN permease (NMNP)
   NMN [extracellular space] -> NMN [cytosol]
   Genes: 497962.4.1184_8.peg

97. O2 transport in via diffusion (O2t5i)
   O2 [extracellular space] -> O2 [cytosol]

98. Lead (Pb+2) ABC transporter (PBt)
   ATP [cytosol] + H2O [cytosol] + Lead [cytosol] -> ADP [cytosol] + H+ [cytosol] + Lead [extracellular space] + phosphate [cytosol]
   Genes: CGSSP14BS292_RS18495 or CGSSP14BS292_RS15480

99. phosphate transport via ABC system (PIabc), EC 3.6.3.27
   ATP [cytosol] + H2O [cytosol] + phosphate [extracellular space] -> ADP [cytosol] + H+ [cytosol] + 2 phosphate [cytosol]
   Genes: (CGSSP14BS292_RS18415 or CGSSP14BS292_RS16775) and (CGSSP14BS292_RS16760 or CGSSP14BS292_RS18430 or CGSSP14BS292_RS16755) and (CGSSP14BS292_RS18420 or CGSSP14BS292_RS16770) and (CGSSP14BS292_RS16765 or CGSSP14BS292_RS18425)

100. PIt7ir
   3 Sodium [extracellular space] + phosphate [extracellular space] -> 3 Sodium [cytosol] + phosphate [cytosol]
   Genes: CGSSP14BS292_RS20240

101. Pantothenate transport via ECF transporter (PNTOabc)
   ATP [cytosol] + H2O [cytosol] + (R)-Pantothenate [extracellular space] -> ADP [cytosol] + H+ [cytosol] + phosphate [cytosol] + (R)-Pantothenate [cytosol]

102. L-proline transport via ABC system (PROabc)
   ATP [cytosol] + H2O [cytosol] + L-proline [extracellular space] -> ADP [cytosol] + H+ [cytosol] + phosphate [cytosol] + L-proline [cytosol]
   Genes: CGSSP14BS292_RS18120 or CGSSP14BS292_RS18115

103. Putrescine-ABC transport (PTRCabc), EC 3.6.3.31
   ATP [cytosol] + H2O [cytosol] + Putrescine [extracellular space] -> ADP [cytosol] + H+ [cytosol] + phosphate [cytosol] + Putrescine [cytosol]
   Genes: CGSSP14BS292_RS16705 and unknown gene and CGSSP14BS292_RS16715 and CGSSP14BS292_RS16720 and CGSSP14BS292_RS16710 and unknown genes

104. Pyridoxine transport via ECF transporter (PYDXNabc)
   ATP [cytosol] + H2O [cytosol] + Pyridoxine [extracellular space] -> ADP [cytosol] + H+ [cytosol] + phosphate [cytosol] + Pyridoxine [cytosol]

105. Ubiquinone-8 uptake via ABC transporter (Q8abc)
   ATP [cytosol] + H2O [cytosol] + Ubiquinone-8 [extracellular space] -> ADP [cytosol] + H+ [cytosol] + phosphate [cytosol] + Ubiquinone-8 [cytosol]

106. raffinose transport via ABC system (import) (RAFFabc)
   ATP [cytosol] + H2O [cytosol] + Raffinose [extracellular space] -> ADP [cytosol] + H+ [cytosol] + phosphate [cytosol] + Raffinose [cytosol]

107. riboflavin transport in via proton symport reversible (RIBFLVt2r)
   H+ [extracellular space] + Riboflavin [extracellular space] <-> H+ [cytosol] + Riboflavin [cytosol]
   Genes: CGSSP14BS292_RS20205

108. salicin transport via PEP:Pyr PTS (SALCpts)
   Phosphoenolpyruvate [cytosol] + Salicin [extracellular space] -> Pyruvate [cytosol] + Salicin 6-phosphate [cytosol]
   Genes: unknown gene and CGSSP14BS292_RS21610 and CGSSP14BS292_RS14830 and CGSSP14BS292_RS14830 and CGSSP14BS292_RS14830

109. D sorbitol transport via PEPPyr PTS (SBTpts)
   Phosphoenolpyruvate [cytosol] + D-glucitol [extracellular space] -> Pyruvate [cytosol] + D-Sorbitol 6-phosphate [cytosol]
   Genes: unknown genes and CGSSP14BS292_RS21610 and unknown gene

110. sulfate transport in via proton symport (SO4t2)
   H+ [extracellular space] + sulfate [extracellular space] <-> H+ [cytosol] + sulfate [cytosol]

111. spermidine transport via ABC system (SPMDabc), EC 3.6.3.31
   ATP [cytosol] + H2O [cytosol] + Spermidine [extracellular space] -> ADP [cytosol] + H+ [cytosol] + phosphate [cytosol] + Spermidine [cytosol]
   Genes: CGSSP14BS292_RS16720 and CGSSP14BS292_RS16715 and unknown gene and CGSSP14BS292_RS16705 and unknown gene and CGSSP14BS292_RS16710 and unknown gene

112. stachyose transport via ABC system (import) (STYSabc)
   ATP [cytosol] + H2O [cytosol] + Stachyose [extracellular space] -> ADP [cytosol] + H+ [cytosol] + phosphate [cytosol] + Stachyose [cytosol]

113. succinate transport via proton symport (SUCCt2r)
   H+ [extracellular space] + Succinate [extracellular space] <-> H+ [cytosol] + Succinate [cytosol]

114. sucrose transport via PEP:Pyr PTS (SUCpts), EC 2.7.1.69
   Phosphoenolpyruvate [cytosol] + Sucrose [extracellular space] -> Pyruvate [cytosol] + Sucrose 6-phosphate [cytosol]
   Genes: CGSSP14BS292_RS17430 and unknown gene and CGSSP14BS292_RS21610 and CGSSP14BS292_RS17430

115. thiamine transport via ABC system (THMabc)
   ATP [cytosol] + H2O [cytosol] + Thiamin [extracellular space] -> ADP [cytosol] + H+ [cytosol] + phosphate [cytosol] + Thiamin [cytosol]
   Genes: 497962.4.1373_25.peg or 497962.4.1374_43.peg or 497962.4.1375_44.peg

116. L-threonine reversible transport via proton symport (THRt2r)
   H+ [extracellular space] + L-threonine [extracellular space] <-> H+ [cytosol] + L-threonine [cytosol]

117. Trimethylamine N-oxide transport via proton symport, reversible (TMAOt2r)
   H+ [extracellular space] + Trimethylamine N-oxide [extracellular space] <-> H+ [cytosol] + Trimethylamine N-oxide [cytosol]

118. Trimethylamine transport via proton symport, reversible (TMAt2r)
   H+ [extracellular space] + trimethylamine [extracellular space] <-> H+ [cytosol] + trimethylamine [cytosol]

119. trehalose transport via PEP:Pyr PTS (TREpts), EC 2.7.1.69
   Phosphoenolpyruvate [cytosol] + Trehalose [extracellular space] -> Pyruvate [cytosol] + alpha,alpha-Trehalose 6-phosphate [cytosol]
   Genes: CGSSP14BS292_RS18230 and CGSSP14BS292_RS18230 and unknown gene and CGSSP14BS292_RS21610

120. uracil transport in via proton symport (URAt2)
   H+ [extracellular space] + uracil [extracellular space] -> H+ [cytosol] + uracil [cytosol]
   Genes: CGSSP14BS292_RS16425

121. L-valine transport via ABC system (VALabc)
   ATP [cytosol] + H2O [cytosol] + L-valine [extracellular space] -> ADP [cytosol] + H+ [cytosol] + phosphate [cytosol] + L-valine [cytosol]
   Genes: 497962.4.621_22.peg or 497962.4.623_23.peg or 497962.4.624_26.peg or 497962.4.625_25.peg or 497962.4.626_24.peg

122. L-Valine Transport via Diffusion (Extracellular to Cytosol) (VALtec)
   L-valine [extracellular space] <-> L-valine [cytosol]
   Genes: 497962.4.159_29.peg

123. L valine transport in via proton symport (VALt2)
   H+ [extracellular space] + L-valine [extracellular space] -> H+ [cytosol] + L-valine [cytosol]
   Genes: CGSSP14BS292_RS15035

124. L-Valine Transport in via Sodium Symport (VALt4)
   Sodium [extracellular space] + L-valine [extracellular space] -> Sodium [cytosol] + L-valine [cytosol]
   Genes: 497962.4.499_27.peg

125. xanthine transport in via proton symport (XANt2)
   H+ [extracellular space] + Xanthine [extracellular space] -> H+ [cytosol] + Xanthine [cytosol]
   Genes: 497962.4.1173.peg

126. D-xylose transport via ABC system (XYLabc)
   ATP [cytosol] + H2O [cytosol] + aldehydo-D-xylose [extracellular space] -> ADP [cytosol] + H+ [cytosol] + phosphate [cytosol] + aldehydo-D-xylose [cytosol]

127. Free Diffusion (r1421)
   formaldehyde [extracellular space] <-> formaldehyde [cytosol]

128. Major Facilitator(MFS) TCDB:2.A.1.14.6 (r2137)
   Chloride [extracellular space] <-> Chloride [cytosol]

129. 7-Aminoclonazepam transport, reversible, hypothetical reaction (t7ACZP)
   7-Aminoclonazepam [extracellular space] <-> 7-Aminoclonazepam [cytosol]

130. 7-Amino Nitrozepam transport, reversible, hypothetical reaction (tANZP)
   7-Amino Nitrozepam [extracellular space] <-> 7-Amino Nitrozepam [cytosol]

131. Chloramphenicol transport, reversible, hypothetical reaction (tCAP)
   Chloramphenicol [extracellular space] <-> Chloramphenicol [cytosol]

132. Clonazepam transport, reversible, hypothetical reaction (tCZP)
   Clonazepam [extracellular space] <-> Clonazepam [cytosol]

133. Nitrosochloramphenicol transport, reversible, hypothetical reaction (tNCAP)
   Nitrosochloramphenicol [extracellular space] <-> Nitrosochloramphenicol [cytosol]

134. Nitrazepam transport, reversible, hypothetical reaction (tNZP)
   Nitrazepam, Benzalin, Neozepam [extracellular space] <-> Nitrazepam, Benzalin, Neozepam [cytosol]

135. Copper transport via ABC system (Cuabc), EC 3.6.3.4
   ATP [cytosol] + Cu2+ [extracellular space] + H2O [cytosol] -> ADP [cytosol] + Cu2+ [cytosol] + H+ [cytosol] + phosphate [cytosol]
   Genes: CGSSP14BS292_RS15480 or CGSSP14BS292_RS18495

136. Copper export via ATPase (Cut1), EC 3.6.3, 3.6.3.4
   ATP [cytosol] + Cu2+ [cytosol] + H2O [cytosol] -> ADP [cytosol] + Cu2+ [extracellular space] + H+ [cytosol] + phosphate [cytosol]
   Genes: CGSSP14BS292_RS18495 or CGSSP14BS292_RS15480

137. Folate Transport by ABCa11 (FOLABCCte)
   ATP [cytosol] + Folate [cytosol] + H2O [cytosol] -> ADP [cytosol] + Folate [extracellular space] + H+ [cytosol] + phosphate [cytosol]
   Genes: 497962.4.1397_27.peg

138. Folate Transport via Proton Symport (FOLt)
   Folate [extracellular space] + H+ [extracellular space] <-> Folate [cytosol] + H+ [cytosol]

139. magnesium transport via ABC system (MG2abc), EC 3.6.3.2
   ATP [cytosol] + H2O [cytosol] + magnesium [extracellular space] -> ADP [cytosol] + H+ [cytosol] + magnesium [cytosol] + phosphate [cytosol]

140. magnesium transport in/out via permease (no H+) (MGt5)
   magnesium [cytosol] <-> magnesium [extracellular space]
   Genes: CGSSP14BS292_RS13640 or CGSSP14BS292_RS17580

Genes: CGSSP14BS292_RS21610, CGSSP14BS292_RS17235, CGSSP14BS292_RS18255, CGSSP14BS292_RS18265, CGSSP14BS292_RS18260, CGSSP14BS292_RS20805, CGSSP14BS292_RS22830, CGSSP14BS292_RS23435, CGSSP14BS292_RS24660, CGSSP14BS292_RS18275, CGSSP14BS292_RS14830, CGSSP14BS292_RS13140, CGSSP14BS292_RS18300, CGSSP14BS292_RS18295, CGSSP14BS292_RS18795, CGSSP14BS292_RS17805, CGSSP14BS292_RS18305, CGSSP14BS292_RS21070, 497962.4.1621_30.peg, 497962.4.691_30.peg, CGSSP14BS292_RS15480, CGSSP14BS292_RS18495, CGSSP14BS292_RS18100, CGSSP14BS292_RS22325, CGSSP14BS292_RS17880, CGSSP14BS292_RS13935, CGSSP14BS292_RS22315, CGSSP14BS292_RS17875, CGSSP14BS292_RS17895, CGSSP14BS292_RS13945, CGSSP14BS292_RS22320, CGSSP14BS292_RS13940, CGSSP14BS292_RS17885, CGSSP14BS292_RS13640, CGSSP14BS292_RS17580, 497962.4.160_19.peg, 497962.4.162_19.peg, 497962.4.491_19.peg, 497962.4.950_20.peg, 497962.4.716_22.peg, 497962.4.717_23.peg, 497962.4.718_24.peg, 497962.4.719_25.peg, 497962.4.1397_27.peg, CGSSP14BS292_RS21795, CGSSP14BS292_RS15620, CGSSP14BS292_RS18120, CGSSP14BS292_RS18115, CGSSP14BS292_RS18880, 497962.4.591_26.peg, 497962.4.592_29.peg, 497962.4.621_22.peg, 497962.4.623_23.peg, 497962.4.624_26.peg, 497962.4.625_25.peg, 497962.4.626_24.peg, CGSSP14BS292_RS15035, 497962.4.499_27.peg, 497962.4.159_29.peg, CGSSP14BS292_RS20165, CGSSP14BS292_RS13090, CGSSP14BS292_RS20170, CGSSP14BS292_RS13095, CGSSP14BS292_RS21660, CGSSP14BS292_RS20160, CGSSP14BS292_RS21665, CGSSP14BS292_RS18540, CGSSP14BS292_RS18545, CGSSP14BS292_RS18535, CGSSP14BS292_RS14330, CGSSP14BS292_RS14340, CGSSP14BS292_RS14335, CGSSP14BS292_RS13500, CGSSP14BS292_RS13515, 497962.4.1434_23.peg, 497962.4.1435_23.peg, 497962.4.1436_23.peg, 497962.4.163_25.peg, 497962.4.1637_26.peg, 497962.4.1639_27.peg, 497962.4.1640_28.peg, 497962.4.165_23.peg, 497962.4.166_24.peg, 497962.4.559_23.peg, CGSSP14BS292_RS19835, CGSSP14BS292_RS19845, CGSSP14BS292_RS21365, CGSSP14BS292_RS21370, CGSSP14BS292_RS21360, 497962.4.754.peg, CGSSP14BS292_RS15160, 497962.4.1184_8.peg, CGSSP14BS292_RS18415, CGSSP14BS292_RS16775, CGSSP14BS292_RS16760, CGSSP14BS292_RS18430, CGSSP14BS292_RS16755, CGSSP14BS292_RS18420, CGSSP14BS292_RS16770, CGSSP14BS292_RS16765, CGSSP14BS292_RS18425, CGSSP14BS292_RS20240, CGSSP14BS292_RS16705, CGSSP14BS292_RS16715, CGSSP14BS292_RS16720, CGSSP14BS292_RS16710, CGSSP14BS292_RS20205, CGSSP14BS292_RS17430, 497962.4.1373_25.peg, 497962.4.1374_43.peg, 497962.4.1375_44.peg, CGSSP14BS292_RS18230, CGSSP14BS292_RS16425, 497962.4.1173.peg, CGSSP14BS292_RS18825, CGSSP14BS292_RS18830, 497962.4.1322.peg